Cell Envelope Biosynthesis in Escherichia coli O157:H7 str. TW14359 (genome 544404.4)
Subsystem of BiGGr 544404_4, a genome-scale metabolic model of Escherichia coli O157:H7 str. TW14359 (genome 544404.4). It holds 54 reactions and 37 genes.
The model file names no subsystems; reactions are grouped by the subsystem or pathway that their identifiers have in BiGG, VMH, KEGG or MetaCyc, so a group may be only a fragment of its pathway.

- alpha-D-glucosamine 1-phosphate(1-) ⇌ alpha-D-glucosamine 6-phosphate(1-) in the cytosol. phosphoglucosamine mutase (EC 5.4.2.10), encoded by HGFPPMCE_04152.
- D-glutamate(1-) ⇌ L-glutamate(1-) in the cytosol. glutamate racemase (EC 5.1.1.3), encoded by HGFPPMCE_05032.
- acetyl-CoA(4-) + alpha-D-glucosamine 1-phosphate(1-) → N-acetyl-alpha-D-glucosamine 1-phosphate(2-) + coenzyme A(4-) + hydron in the cytosol. glucosamine-1-phosphate N-acetyltransferase (EC 2.3.1.157, 2.3.1.4), encoded by HGFPPMCE_04781.
- N-acetyl-alpha-D-glucosamine 1-phosphate(2-) + hydron + UTP(4-) → diphosphate(3-) + UDP-N-acetyl-alpha-D-glucosamine(2-) in the cytosol. UDP-N-acetylglucosamine diphosphorylase (EC 2.7.7.23), encoded by HGFPPMCE_04781.
- UDP-N-acetyl-alpha-D-glucosamine(2-) ⇌ UDP-N-acetyl-alpha-D-mannosamine(2-) in the cytosol. UDP-N-acetylglucosamine 2-epimerase (EC 5.1.3.14), encoded by HGFPPMCE_04834.
- H2O + 2 NAD(1-) + UDP-N-acetyl-alpha-D-mannosamine(2-) → 3 hydron + 2 NADH(2-) + UDP-N-acetyl-alpha-D-mannosaminouronate(3-) in the cytosol. UDP-N-acetyl-D-mannosamine oxidoreductase (EC 1.1.1.336), encoded by HGFPPMCE_04835.
- GDP-4-dehydro-6-deoxy-alpha-D-mannose(2-) + hydron + NADPH(4-) → GDP-beta-L-fucose(2-) + NADP(3-) in the cytosol. GDP-4-oxo-L-fucose reductase (EC 1.1.1.271), encoded by HGFPPMCE_02800.
- dTTP(4-) + D-glucopyranose 1-phosphate(2-) + hydron → dTDP-alpha-D-glucose(2-) + diphosphate(3-) in the cytosol. glucose-1-phosphate thymidylyltransferase (EC 2.7.7.24), encoded by HGFPPMCE_04837.
- dTDP-alpha-D-glucose(2-) → dTDP-4-dehydro-6-deoxy-alpha-D-glucose(2-) + H2O in the cytosol. dTDPglucose 4,6-dehydratase (EC 4.2.1.46), encoded by HGFPPMCE_04836.
- dTDP-4-dehydro-6-deoxy-alpha-D-glucose(2-) → dTDP-4-dehydro-beta-L-rhamnose(2-) in the cytosol. dTDP-4-dehydrorhamnose 3,5-epimerase (EC 5.1.3.13), encoded by GAP.
- dTDP-4-dehydro-beta-L-rhamnose(2-) + hydron + NADPH(4-) → dTDP-6-deoxy-beta-L-mannose(2-) + NADP(3-) in the cytosol. dTDP-4-dehydrorhamnose reductase (EC 1.1.1.133), encoded by GAP.
- hydron + NADPH(4-) + UDP-N-acetyl-3-O-(1-carboxylatovinyl)-alpha-D-glucosamine(3-) → NADP(3-) + UDP-N-acetyl-alpha-D-muramate(3-) in the cytosol. UDP-N-acetylenolpyruvoylglucosamine reductase (EC 1.3.1.98), encoded by HGFPPMCE_05037.
- L-alanine + ATP(4-) + UDP-N-acetyl-alpha-D-muramate(3-) → ADP(3-) + hydron + phosphate + UDP-N-acetylmuramoyl-L-alaninate(3-) in the cytosol. UDP-N-acetylmuramoyl-L-alanine synthetase (EC 6.3.2.8), encoded by HGFPPMCE_00092.
- 2 D-alanine + ATP(4-) ⇌ ADP(3-) + D-alanyl-D-alanine zwitterion + hydron + phosphate in the cytosol. D-alanine-D-alanine ligase (reversible) (EC 6.3.2.4), encoded by HGFPPMCE_00429 or HGFPPMCE_00093.
- D-alanyl-D-alanine zwitterion + ATP(4-) + UDP-N-acetyl-alpha-D-muramoyl-L-alanyl-D-gamma-glutamyl-meso-2,6-diaminoheptanedioate(4-) → ADP(3-) + hydron + phosphate + UDP-N-acetylmuramoyl-L-alanyl-gamma-D-glutamyl-meso-2,6-diaminopimeloyl-D-alanyl-D-alaninate(4-) in the cytosol. UDP-N-acetylmuramoyl-L-alanyl-D-glutamyl-meso-2,6-diaminopimeloyl-D-alanyl-D-alanine synthetase (EC 6.3.2.10), encoded by HGFPPMCE_00087.
- D-glucopyranose 1-phosphate(2-) + hydron + UTP(4-) → diphosphate(3-) + UDP-alpha-D-glucose(2-) in the cytosol. UTP-glucose-1-phosphate uridylyltransferase (irreversible) (EC 2.7.7.64, 2.7.7.9), encoded by HGFPPMCE_02789.
- H2O + 2 NAD(1-) + UDP-alpha-D-glucose(2-) → 3 hydron + 2 NADH(2-) + UDP-alpha-D-glucuronate(3-) in the cytosol. UDPglucose 6-dehydrogenase (EC 1.1.1.22), encoded by HGFPPMCE_02775.
- GDP(3-) + hydron + alpha-D-mannose 1-phosphate(2-) → GDP-alpha-D-mannose(2-) + phosphate in the cytosol. mannose-1-phosphate guanylyltransferase (GDP) (EC 2.7.7.22), encoded by HGFPPMCE_02779.
- GDP-alpha-D-mannose(2-) + H2O → GDP(3-) + hydron + D-mannopyranose in the cytosol. GDP-mannose mannosyl hydrolase, encoded by HGFPPMCE_02799.
- GDP-alpha-D-mannose(2-) + H2O → guanosine 5'-monophosphate(2-) + 2 hydron + alpha-D-mannose 1-phosphate(2-) in the cytosol. GDP-mannose phyrophosphatase (EC 3.6.1.-, 3.6.1.21), encoded by HGFPPMCE_03414.
- ditrans,polycis-undecaprenyl phosphate(2-) + UDP-alpha-D-glucose(2-) ⇌ alpha-D-glucosyl ditrans,polycis-undecaprenyl diphosphate(2-) + uridine 5'-monophosphate(2-) in the cytosol. undecaprenyl-phosphate glucose phosphotransferase, encoded by HGFPPMCE_02795.
- ditrans,polycis-undecaprenyl phosphate(2-) + UDP-N-acetylmuramoyl-L-alanyl-gamma-D-glutamyl-meso-2,6-diaminopimeloyl-D-alanyl-D-alaninate(4-) → undecaprenyldiphospho-N-acetylmuramoyl-L-alanyl-D-gamma-glutamyl-meso-2,6-diaminopimeloyl-D-alanyl-D-alanine(4-) + uridine 5'-monophosphate(2-) in the cytosol. phospho-N-acetylmuramoyl-pentapeptide-transferase (meso-2,6-diaminopimelate) (EC 2.7.8.13), encoded by HGFPPMCE_00088.
- UDP-N-acetyl-alpha-D-glucosamine(2-) + undecaprenyldiphospho-N-acetylmuramoyl-L-alanyl-D-gamma-glutamyl-meso-2,6-diaminopimeloyl-D-alanyl-D-alanine(4-) → hydron + undecaprenyldiphospho-N-acetyl-(N-acetylglucosaminyl)muramoyl-L-alanyl-D-gamma-glutamyl-meso-2,6-diaminopimeloyl-D-alanyl-D-alanine(4-) + UDP(3-) in the cytosol. UDP-N-acetylglucosamine-N-acetylmuramyl-(pentapeptide)pyrophosphoryl-undecaprenol N-acetylglucosamine transferase (EC 2.4.1.227), encoded by HGFPPMCE_00091.
- ATP(4-) + D-glutamate(1-) + UDP-N-acetylmuramoyl-L-alaninate(3-) → ADP(3-) + hydron + phosphate + UDP-N-acetyl-alpha-D-muramoyl-L-alanyl-D-glutamate(4-) in the cytosol. UDP-N-acetylmuramoyl-L-alanyl-D-glutamate synthetase (EC 6.3.2.9), encoded by HGFPPMCE_00089.
- meso-2,6-diaminopimelic acid dizwitterion + ATP(4-) + UDP-N-acetyl-alpha-D-muramoyl-L-alanyl-D-glutamate(4-) → ADP(3-) + hydron + phosphate + UDP-N-acetyl-alpha-D-muramoyl-L-alanyl-D-gamma-glutamyl-meso-2,6-diaminoheptanedioate(4-) in the cytosol. UDP-N-acetylmuramoyl-L-alanyl-D-glutamyl-meso-2,6-diaminopimelate synthetase (EC 6.3.2.13), encoded by HGFPPMCE_00086.
- UDP-N-acetyl-alpha-D-mannosaminouronate(3-) + N-acetyl-alpha-D-glucosaminyl-1-diphospho-ditrans,polycis-undecaprenol(2-) → hydron + UDP(3-) + beta-D-ManNAcA-(1->4)-alpha-D-GlcNAc-1-diphospho-ditrans,polycis-undecaprenol(3-) in the cytosol. UDP-N-acetyl-D-mannosaminuronic acid transferase (EC 2.4.1.180), encoded by HGFPPMCE_04843.
- UDP-N-acetyl-alpha-D-glucosamine(2-) + ditrans,polycis-undecaprenyl phosphate(2-) → uridine 5'-monophosphate(2-) + N-acetyl-alpha-D-glucosaminyl-1-diphospho-ditrans,polycis-undecaprenol(2-) in the cytosol. UDP-N-acetylglucosamine:undecaprenylphosphate N-acetylglucosamine -1-phosphate transferase, encoded by HGFPPMCE_04832.
- ATP(4-) [cytosol] + coenzyme A(4-) [cytosol] + hydron [periplasm] + hexadecanoate [periplasm] → adenosine 5'-monophosphate(2-) [cytosol] + hydron [cytosol] + palmitoyl-CoA(4-) [cytosol] + diphosphate(3-) [cytosol]. fatty-acid-CoA ligase (hexadecanoate transport via vectoral Co-A coupling), encoded by HGFPPMCE_02269 or HGFPPMCE_02375.
- H2O + palmitoyl-CoA(4-) → coenzyme A(4-) + hydron + hexadecanoate in the cytosol. fatty-acid-CoA thioesterase (hexadecanoate) (EC 3.1.2.2, 3.1.2.22), encoded by HGFPPMCE_00504.
- ATP(4-) [cytosol] + coenzyme A(4-) [cytosol] + hydron [periplasm] + octadecanoate [periplasm] → adenosine 5'-monophosphate(2-) [cytosol] + hydron [cytosol] + diphosphate(3-) [cytosol] + stearoyl-CoA(4-) [cytosol]. fatty-acid-CoA ligase (octadecanoate transport via vectoral Co-A coupling), encoded by HGFPPMCE_02269 or HGFPPMCE_02375.
- H2O + stearoyl-CoA(4-) → coenzyme A(4-) + hydron + octadecanoate in the cytosol. fatty-acid-CoA thioesterase (octadecanoate) (EC 3.1.2.2), encoded by HGFPPMCE_00504.
- ATP(4-) [cytosol] + coenzyme A(4-) [cytosol] + hydron [periplasm] + octanoate [periplasm] → adenosine 5'-monophosphate(2-) [cytosol] + hydron [cytosol] + octanoyl-CoA(4-) [cytosol] + diphosphate(3-) [cytosol]. fatty-acid-CoA ligase (octanoate transport via vectoral Co-A coupling), encoded by HGFPPMCE_02375 or HGFPPMCE_02269.
- H2O + octanoyl-CoA(4-) → coenzyme A(4-) + hydron + octanoate in the cytosol. fatty-acid-CoA thioesterase (octanoate), encoded by HGFPPMCE_00504.
- ATP(4-) [cytosol] + coenzyme A(4-) [cytosol] + hydron [periplasm] + hexanoate [periplasm] → adenosine 5'-monophosphate(2-) [cytosol] + hydron [cytosol] + hexanoyl-CoA(4-) [cytosol] + diphosphate(3-) [cytosol]. fatty-acid-CoA ligase (hexanoate transport via vectoral Co-A coupling), encoded by HGFPPMCE_02375 or HGFPPMCE_02269.
- H2O + hexanoyl-CoA(4-) → coenzyme A(4-) + hydron + hexanoate in the cytosol. fatty-acid-CoA thioesterase (hexanoate), encoded by HGFPPMCE_00504.
- ATP(4-) [cytosol] + coenzyme A(4-) [cytosol] + decanoate [periplasm] + hydron [periplasm] → adenosine 5'-monophosphate(2-) [cytosol] + decanoyl-CoA(4-) [cytosol] + hydron [cytosol] + diphosphate(3-) [cytosol]. fatty-acid-CoA ligase (decanoate transport via vectoral Co-A coupling), encoded by HGFPPMCE_02375 or HGFPPMCE_02269.
- decanoyl-CoA(4-) + H2O → coenzyme A(4-) + decanoate + hydron in the cytosol. fatty-acid-CoA thioesterase (decanoate) (EC 3.1.2.2), encoded by HGFPPMCE_00504.
- ATP(4-) [cytosol] + coenzyme A(4-) [cytosol] + dodecanoate [periplasm] + hydron [periplasm] → adenosine 5'-monophosphate(2-) [cytosol] + lauroyl-CoA(4-) [cytosol] + hydron [cytosol] + diphosphate(3-) [cytosol]. fatty-acid-CoA ligase (dodecanoate transport via vectoral Co-A coupling), encoded by HGFPPMCE_02269 or HGFPPMCE_02375.
- lauroyl-CoA(4-) + H2O → coenzyme A(4-) + dodecanoate + hydron in the cytosol. fatty-acid-CoA thioesterase (dodecanoate) (EC 3.1.2.2), encoded by HGFPPMCE_00504.
- ATP(4-) [cytosol] + coenzyme A(4-) [cytosol] + hydron [periplasm] + tetradecanoate [periplasm] → adenosine 5'-monophosphate(2-) [cytosol] + hydron [cytosol] + diphosphate(3-) [cytosol] + myristoyl-CoA(4-) [cytosol]. fatty-acid-CoA ligase (tetradecanoate transport via vectoral Co-A coupling), encoded by HGFPPMCE_02269 or HGFPPMCE_02375.
- H2O + myristoyl-CoA(4-) → coenzyme A(4-) + hydron + tetradecanoate in the cytosol. fatty-acid-CoA thioesterase (tetradecanoate) (EC 3.1.2.2), encoded by HGFPPMCE_00504.
- ATP(4-) [cytosol] + coenzyme A(4-) [cytosol] + hydron [periplasm] + oleate [periplasm] → adenosine 5'-monophosphate(2-) [cytosol] + hydron [cytosol] + oleoyl-CoA(4-) [cytosol] + diphosphate(3-) [cytosol]. fatty-acid-CoA ligase (octadecenoate transport via vectoral Co-A coupling), encoded by HGFPPMCE_02375 or HGFPPMCE_02269.
- H2O + oleoyl-CoA(4-) → coenzyme A(4-) + hydron + oleate in the cytosol. fatty-acid-CoA thioesterase (octadecenoate), encoded by HGFPPMCE_00504.
- ATP(4-) [cytosol] + coenzyme A(4-) [cytosol] + hydron [periplasm] + myristoleate [periplasm] → adenosine 5'-monophosphate(2-) [cytosol] + hydron [cytosol] + diphosphate(3-) [cytosol] + (9Z)-myristoleoyl-CoA(4-) [cytosol]. fatty-acid-CoA ligase (tetradecenoate transport via vectoral Co-A coupling), encoded by HGFPPMCE_02269 or HGFPPMCE_02375.
- H2O + (9Z)-myristoleoyl-CoA(4-) → coenzyme A(4-) + hydron + myristoleate in the cytosol. fatty-acid-CoA thioesterase (tetradecenoate), encoded by HGFPPMCE_00504.
- ATP(4-) [cytosol] + coenzyme A(4-) [cytosol] + hydron [periplasm] + palmitoleate [periplasm] → adenosine 5'-monophosphate(2-) [cytosol] + hydron [cytosol] + palmitoleoyl-CoA(4-) [cytosol] + diphosphate(3-) [cytosol]. fatty-acid-CoA ligase (hexadecenoate transport via vectoral Co-A coupling), encoded by HGFPPMCE_02375 or HGFPPMCE_02269.
- H2O + palmitoleoyl-CoA(4-) → coenzyme A(4-) + hydron + palmitoleate in the cytosol. fatty-acid-CoA thioesterase (hexadecenoate), encoded by HGFPPMCE_00504.
- beta-D-fructofuranose 6-phosphate(2-) + L-glutamine → alpha-D-glucosamine 6-phosphate(1-) + L-glutamate(1-) in the cytosol. glutamine-fructose-6-phosphate transaminase (EC 2.6.1.16), encoded by HGFPPMCE_04780.
- ethanolaminium(1+) → acetaldehyde + ammonium in the cytosol. Ethanolamine ammonia-lyase (EC 4.3.1.7), encoded by HGFPPMCE_03397 and HGFPPMCE_03396.
- H2O + 1D-myo-inositol 1-phosphate(2-) → myo-inositol + phosphate in the cytosol. myo-inositol 1-phosphatase (EC 3.1.3.25), encoded by HGFPPMCE_03487.
- H2O + ditrans,polycis-undecaprenyl diphosphate(3-) → hydron + phosphate + ditrans,polycis-undecaprenyl phosphate(2-) in the cytosol. undecaprenyl-diphosphatase, encoded by HGFPPMCE_00932 or HGFPPMCE_01776 or HGFPPMCE_04034.
- H2O + ditrans,polycis-undecaprenyl diphosphate(3-) → hydron + phosphate + ditrans,polycis-undecaprenyl phosphate(2-) in the periplasm. undecaprenyl-diphosphatase (periplasm), encoded by HGFPPMCE_01776 or HGFPPMCE_04034 or HGFPPMCE_00932.
- 5-dehydro-4-deoxy-D-glucuronate → 3-deoxy-D-glycero-hexo-2,5-diulosonate in the cytosol. 5-keto-4-deoxyuronate isomerase, encoded by HGFPPMCE_03804.
- UDP-alpha-D-galactose(2-) → UDP-alpha-D-galactofuranose(2-) in the cytosol. UDPgalactopyranose mutase (EC 5.4.99.9), encoded by GAP.

Genes: HGFPPMCE_04152, HGFPPMCE_04781, HGFPPMCE_05032, HGFPPMCE_04834, HGFPPMCE_02800, HGFPPMCE_04837, HGFPPMCE_04836, HGFPPMCE_05037, HGFPPMCE_00088, HGFPPMCE_00091, HGFPPMCE_02789, HGFPPMCE_00086, HGFPPMCE_00092, HGFPPMCE_00089, HGFPPMCE_00087, HGFPPMCE_04780, HGFPPMCE_03397, HGFPPMCE_03396, HGFPPMCE_02779, HGFPPMCE_03487, HGFPPMCE_02775, HGFPPMCE_04835, HGFPPMCE_04843, HGFPPMCE_04832, HGFPPMCE_02269, HGFPPMCE_02375, HGFPPMCE_00932, HGFPPMCE_01776, HGFPPMCE_04034, HGFPPMCE_00504, HGFPPMCE_02799, HGFPPMCE_00429, HGFPPMCE_00093, HGFPPMCE_03804, HGFPPMCE_03414, HGFPPMCE_02795, GAP